One subsystem of 34062.31 (emmamglass/Bacterial_Pathogens_GENRE_Database), a genome-scale metabolic model of Faucicola osloensis: 10 reactions and 10 genes.
The model file names no subsystems; reactions are grouped by the subsystem or pathway that their identifiers have in BiGG, VMH, KEGG or MetaCyc, so a group may be only a fragment of its pathway.
Identifiers like sht:KO02_11535 are KEGG genes, often of other species, which seem to stand in for this genome's matching genes.

reaction | equation | compartment | EC | gene rule | PMID
Glyoxalase Ii | (R)-S-Lactoylglutathione + H2O <-> D-Lactate + GSH + H+ | cytosol | 3.1.2.6 | sht:KO02_11535 or mos:AXE82_02860 | -
(R)-S-Lactoylglutathione methylglyoxal-lyase (isomerizing) | (R)-S-Lactoylglutathione <-> 2-Oxopropanal + GSH | cytosol | 4.4.1.5 | mos:AXE82_03300 | -
ATP:acetate adenylyltransferase | ATP + Acetate -> Acetyl adenylate + PPi | cytosol | 6.2.1.1 | mos:AXE82_08305 | -
Acetyl Adenylate:Coa Acetyltransferase | CoA + Acetyl adenylate <-> AMP + Acetyl-CoA + H+ | cytosol | 6.2.1.1 | mos:AXE82_08305 | -
Malate Synthase | H2O + Acetyl-CoA + Glyoxalate -> CoA + H+ + L-Malate | cytosol | 2.3.3.9, 4.1.3.2 | mos:AXE82_08835 | -
Malate Dehydrogenase (Oxaloacetate Decarboxylating) (Nadp+) | NADP + L-Malate <-> NADPH + CO2 + Pyruvate | cytosol | 1.1.1.40 | mos:AXE82_01040 | -
'malic' enzyme | NAD + L-Malate <-> NADH + CO2 + Pyruvate | cytosol | 1.1.1.38, 1.1.1.39 | cyi:CBM981_0512 | -
L-Lactate Dehydrogenase (Ferricytochrome) | L-Lactate + 2 Cytochrome c3+ <-> Pyruvate + 2 H+ + 2 Cytochrome c2+ | cytosol | 1.1.2.3 | mos:AXE82_00050 | -
ATP:pyruvate, water phosphotransferase | H2O + ATP + Pyruvate -> Phosphate + AMP + Phosphoenolpyruvate + 3 H+ | cytosol | 2.7.9.2 | mos:AXE82_01390 | -
Phosphoenolpyruvate Carboxylase | H2O + CO2 + Phosphoenolpyruvate <-> Phosphate + Oxaloacetate + H+ | cytosol | 4.1.1.31 | mos:AXE82_00480 | -

Genes: mos:AXE82_01040, sht:KO02_11535, mos:AXE82_02860, mos:AXE82_08305, mos:AXE82_00480, cyi:CBM981_0512, mos:AXE82_00050, mos:AXE82_08835, mos:AXE82_03300, mos:AXE82_01390

Subsystem: Pyruvate metabolism